Path2Models BMID000000140444: Riboflavin metabolism
Organism: Haloterrigena turkmenica (strain ATCC 51198 / DSM 5511 / NCIMB 13204 / VKM B-1734)
14 reactions and 22 genes.
The model assigns no subsystems; reactions are grouped by the KEGG pathway of their KEGG reaction, so a group may be only a fragment of its pathway. Arrows are two-way because the pipeline did not curate directions.

1. CTP:riboflavin 5'-phosphotransferase (MNXR57281_i), EC 2.7.1.161
   H(+) + CDP + flavin mononucleotide ⇌ riboflavin + CTP(3-)  (intracellular)
   Genes: HTUR_RS14730 or MetaCyc_GH7B_3894_MONOMER or MetaCyc_GH7B_3038_MONOMER

2. 6,7-Dimethyl-8-(1-D-ribityl)lumazine:6,7-dimethyl-8-(1-D-ribityl)lumazine 2,3-butanediyltransferase (MNXR4584_i), EC 2.5.1.9
   H(+) + riboflavin + 5-amino-6-(D-ribitylamino)uracil ⇌ H(+) + 2 6,7-dimethyl-8-(1-D-ribityl)lumazine  (intracellular)
   Genes: HTUR_RS16070 or MetaCyc_GH7B_3319_MONOMER

3. 5-amino-6-(D-ribitylamino)uracil butanedionetransferase (MNXR55878_i), EC 2.5.1.78, 2.5.1.9
   H(+) + 6,7-dimethyl-8-(1-D-ribityl)lumazine + 2 H2O + phosphate ⇌ H(+) + 1-deoxy-L-glycero-tetrulose 4-phosphate + 5-amino-6-(D-ribitylamino)uracil  (intracellular)
   Genes: ribH or MetaCyc_GH7B_1145_MONOMER

4. R07280 (MNXR4352_i), EC 3.1.3.-
   5-amino-6-(D-ribitylamino)uracil + phosphate ⇌ 5-amino-6-(5-phospho-D-ribitylamino)uracil + H2O  (intracellular)

5. 5-amino-6-(5-phosphoribitylamino)uracil:NADP+ 1'-oxidoreductase (MNXR745_i), EC 1.1.1.193
   H(+) + 5-amino-6-(5-phospho-D-ribosylamino)uracil + NADPH ⇌ 5-amino-6-(5-phospho-D-ribitylamino)uracil + NADP(+)  (intracellular)
   Genes: MetaCyc_GH7B_5167_MONOMER

6. 2,5-diamino-6-(5-phospho-D-ribitylamino)pyrimidin-4(3H)-one:NADP+ 1'-oxidoreductase (MNXR1793_i), EC 1.1.1.302
   H(+) + NADPH + 2,5-diamino-4-hydroxy-6-(5-phosphonatoribosylamino)pyrimidine(3-) ⇌ 2,5-diamino-6-(1-D-ribitylamino)pyrimidin-4(3H)-one 5'-phosphate + NADP(+)  (intracellular)
   Genes: HTUR_RS24525

7. 2,5-diamino-6-(5-phospho-D-ribitylamino)pyrimidin-4(3H)-one:NAD+ 1'-oxidoreductase (MNXR1792_i), EC 1.1.1.302
   H(+) + NADH(2-) + 2,5-diamino-4-hydroxy-6-(5-phosphonatoribosylamino)pyrimidine(3-) ⇌ 2,5-diamino-6-(1-D-ribitylamino)pyrimidin-4(3H)-one 5'-phosphate + NAD(+)  (intracellular)
   Genes: HTUR_RS24525

8. FMNH2:NAD+ oxidoreductase (MNXR55427_i), EC 1.5.1.-, 1.5.1.29, 1.5.1.39, 1.5.1.41, 1.5.1.42
   2 H(+) + NADH(2-) + flavin mononucleotide ⇌ FMNH2 + NAD(+)  (intracellular)
   Genes: MetaCyc_GH7B_3913_MONOMER or MetaCyc_GH7B_3923_MONOMER or MetaCyc_GH7B_1555_MONOMER or MetaCyc_GH7B_3425_MONOMER or MetaCyc_GH7B_3806_MONOMER

9. FMNH2:NADP+ oxidoreductase (MNXR55424_i), EC 1.5.1.-, 1.5.1.29, 1.5.1.38, 1.5.1.39
   2 H(+) + flavin mononucleotide + NADPH ⇌ FMNH2 + NADP(+)  (intracellular)
   Genes: MetaCyc_GH7B_2160_MONOMER or MetaCyc_GH7B_3815_MONOMER

10. D-ribulose 5-phosphate formate-lyase (L-3,4-dihydroxybutan-2-one 4-phosphate-forming) (MNXR55201_i), EC 4.1.99.12
   H(+) + 1-deoxy-L-glycero-tetrulose 4-phosphate + formate ⇌ D-ribulose 5-phosphate(2-)  (intracellular)
   Genes: ribB or ribB or MetaCyc_GH7B_3893_MONOMER or MetaCyc_GH7B_3039_MONOMER

11. ATP:riboflavin 5'-phosphotransferase (MNXR55877_i), EC 2.7.1.26
   H(+) + flavin mononucleotide + ADP ⇌ riboflavin + ATP  (intracellular)
   Genes: HTUR_RS14730

12. GTP 8,9-hydrolase (phosphate-forming) (MNXR57056_i), EC 3.5.4.29
   3 H2O + GTP ⇌ 2 H(+) + 2-amino-5-formylamino-6-(1-D-ribosylamino)pyrimidin-4(3H)-one 5'-phosphate + 2 phosphate  (intracellular)
   Genes: HTUR_RS07835 or MetaCyc_GH7B_1627_MONOMER

13. 2-amino-5-formylamino-6-(5-phospho-D-ribosylamino)pyrimidin-4(3H)-one amidohydrolase (MNXR57355_i), EC 3.5.1.102
   H2O + 2-amino-5-formylamino-6-(1-D-ribosylamino)pyrimidin-4(3H)-one 5'-phosphate ⇌ H(+) + formate + 2,5-diamino-4-hydroxy-6-(5-phosphonatoribosylamino)pyrimidine(3-)  (intracellular)

14. ATP:FMN adenylyltransferase (MNXR55426_i), EC 2.7.7.2
   H(+) + ATP + flavin mononucleotide ⇌ diphosphate(3-) + FAD  (intracellular)
   Genes: MetaCyc_GH7B_2153_MONOMER

Genes: ribB, MetaCyc_GH7B_3893_MONOMER, MetaCyc_GH7B_3039_MONOMER, ribH, MetaCyc_GH7B_1145_MONOMER, HTUR_RS16070, MetaCyc_GH7B_3319_MONOMER, HTUR_RS14730, MetaCyc_GH7B_3894_MONOMER, MetaCyc_GH7B_3038_MONOMER, HTUR_RS24525, HTUR_RS07835, MetaCyc_GH7B_1627_MONOMER, MetaCyc_GH7B_5167_MONOMER, MetaCyc_GH7B_2153_MONOMER, MetaCyc_GH7B_2160_MONOMER, MetaCyc_GH7B_3815_MONOMER, MetaCyc_GH7B_3913_MONOMER, MetaCyc_GH7B_3923_MONOMER, MetaCyc_GH7B_1555_MONOMER, MetaCyc_GH7B_3425_MONOMER, MetaCyc_GH7B_3806_MONOMER